AGORA 1.03 Coprococcus eutactus ATCC 27759: Reactions with no subsystem
Organism: Coprococcus eutactus ATCC 27759
6 reactions and 8 genes.

1. ATP synthase (four protons for one ATP)
   ADP [cytosol] + 4 H+ [extracellular space] + phosphate [cytosol] => ATP [cytosol] + H2O [cytosol] + 3 H+ [cytosol]
   Genes: 411474.6.peg.1597 and 411474.6.peg.1598 and 411474.6.peg.1599 and 411474.6.peg.1600 and 411474.6.peg.1601 and 411474.6.peg.1602 and 411474.6.peg.1603 and 411474.6.peg.1604

2. Extracellular electron shuttle, riboflavin to cysteine, F. prausnitzii specific
   2 L-cysteine + Riboflavin <=> L-cystine + Reduced riboflavin  (extracellular space)

3. Extracellular electron shuttle, riboflavin to glutathione, F. prausnitzii specific
   2 Reduced glutathione + Riboflavin <=> Oxidized glutathione + Reduced riboflavin  (extracellular space)

4. Extracellular electron shuttle, cysteine to oxygen, F. prausnitzii specific
   4 L-cysteine + O2 => 2 L-cystine + 2 H2O  (extracellular space)

5. Extracellular electron shuttle, glutathione to oxygen, F. prausnitzii specific
   4 Reduced glutathione + O2 => 2 Oxidized glutathione + 2 H2O  (extracellular space)

6. biomass525
   0.0078094 acyl carrier protein + 0.092476 Peptidoglycan polymer (n subunits) + 0.50006 L-alanine + 0.0078094 S-Adenosyl-L-methionine + 0.28827 L-argininium(1+) + 0.23468 L-asparagine + 0.23468 L-aspartate(1-) + 40.1701 ATP + 0.0078094 calcium(2+) + 0.0078094 Chloride + 0.0078094 CoA + 0.0078094 Co2+ + 0.12988 CTP + 0.0078094 Cu2+ + 0.08898 L-cysteine + 0.011747 dATP + 0.011747 dCTP + 0.011747 dGTP + DNA replication + 0.011747 dTTP + 0.0078094 FAD + 0.0078094 Fe2+ + 0.0078094 Fe3+ + 0.25601 L-glutamine + 0.25601 L-glutamate(1-) + 0.5958 Glycine + 0.2091 GTP + 34.7965 H2O + 0.092623 L-histidine + 0.28255 L-isoleucine + 0.0078094 potassium + 0.43866 L-leucine + 0.33355 L-lysinium(1+) + 0.14934 L-methionine + 0.0078094 magnesium + 0.0078094 Mn2+ + 0.0078094 NAD+ + 0.0078094 NADP+ + 0.18056 L-phenylalanine + 0.21543 L-proline + Protein biosynthesis + 0.0078094 Pyridoxal 5-phosphate + 0.0078094 Riboflavin + RNA transcription + 0.2097 L-serine + 0.0078094 sulfate + 0.24665 L-threonine + 0.055157 L-tryptophan + 0.13425 L-tyrosine + 0.092476 Undecaprenyl diphosphate + 0.14027 UTP + 0.4116 L-valine + 0.0078094 Zinc => 0.092476 Peptidoglycan polymer (n-1 subunits) + 40 ADP + 0.0078094 apoprotein + Produced biomass + 40 H+ + 39.9922 phosphate + 0.6024 Diphosphate  (cytosol)

Genes: 411474.6.peg.1597, 411474.6.peg.1598, 411474.6.peg.1599, 411474.6.peg.1600, 411474.6.peg.1601, 411474.6.peg.1602, 411474.6.peg.1603, 411474.6.peg.1604